One subsystem of EMBL GEMs Campylobacter fetus subsp fetus RC11, a genome-scale metabolic model of Campylobacter fetus subsp fetus RC11: 83 reactions and 8 genes.
The model file names no subsystems; reactions are grouped by the subsystem or pathway that their identifiers have in BiGG, VMH, KEGG or MetaCyc, so a group may be only a fragment of its pathway.

1. 2-acyl-glycerophospho-ethanolamine acyltransferase (n-C12:0)
   2-Acyl-sn-glycero-3-phosphoethanolamine (n-C12:0) + ATP + Dodecanoate (n-C12:0) → AMP + Phosphatidylethanolamine (didodecanoyl, n-C12:0) + Diphosphate  (cytosol)
   Genes: WP_075531462.1 or WP_075531929.1

2. 2-acyl-glycerophospho-ethanolamine acyltransferase (n-C14:0)
   2-Acyl-sn-glycero-3-phosphoethanolamine (n-C14:0) + ATP + Tetradecanoate (n-C14:0) → AMP + Phosphatidylethanolamine (ditetradecanoyl, n-C14:0) + Diphosphate  (cytosol)
   Genes: WP_075531462.1 or WP_075531929.1

3. 2-acyl-glycerophospho-ethanolamine acyltransferase (n-C14:1)
   2-Acyl-sn-glycero-3-phosphoethanolamine (n-C14:1) + ATP + Tetradecenoate (n-C14:1) → AMP + Phosphatidylethanolamine (ditetradec-7-enoyl, n-C14:1) + Diphosphate  (cytosol)
   Genes: WP_075531462.1 or WP_075531929.1

4. 2-acyl-glycerophospho-ethanolamine acyltransferase (n-C16:0), EC 2.3.1.40
   2-Acyl-sn-glycero-3-phosphoethanolamine (n-C16:0) + ATP + Hexadecanoate (n-C16:0) → AMP + Phosphatidylethanolamine (dihexadecanoyl, n-C16:0) + Diphosphate  (cytosol)
   Genes: WP_075531462.1 or WP_075531929.1

5. 2-acyl-glycerophospho-ethanolamine acyltransferase (n-C16:1)
   2-Acyl-sn-glycero-3-phosphoethanolamine (n-C16:1) + ATP + Hexadecenoate (n-C16:1) → AMP + Phosphatidylethanolamine (dihexadec-9enoyl, n-C16:1) + Diphosphate  (cytosol)
   Genes: WP_075531462.1 or WP_075531929.1

6. 2-acyl-glycerophospho-ethanolamine acyltransferase (n-C18:0), EC 2.3.1.40
   2-Acyl-sn-glycero-3-phosphoethanolamine (n-C18:0) + ATP + Octadecanoate (n-C18:0) → AMP + Phosphatidylethanolamine (dioctadecanoyl, n-C18:0) + Diphosphate  (cytosol)
   Genes: WP_075531462.1 or WP_075531929.1

7. 2-acyl-glycerophospho-ethanolamine acyltransferase (n-C18:1)
   2-Acyl-sn-glycero-3-phosphoethanolamine (n-C18:1) + ATP + Octadecenoate (n-C18:1) → AMP + Phosphatidylethanolamine (dioctadec-11-enoyl, n-C18:1) + Diphosphate  (cytosol)
   Genes: WP_075531462.1 or WP_075531929.1

8. 2-acyl-glycerophospho-glycerol acyltransferase (n-C12:0)
   2-Acyl-sn-glycero-3-phosphoglycerol (n-C12:0) + ATP + Dodecanoate (n-C12:0) → AMP + Phosphatidylglycerol (didodecanoyl, n-C12:0) + Diphosphate  (cytosol)
   Genes: WP_075531462.1 or WP_075531929.1

9. 2-acyl-glycerophospho-glycerol acyltransferase (n-C14:0)
   2-Acyl-sn-glycero-3-phosphoglycerol (n-C14:0) + ATP + Tetradecanoate (n-C14:0) → AMP + Phosphatidylglycerol (ditetradecanoyl, n-C14:0) + Diphosphate  (cytosol)
   Genes: WP_075531462.1 or WP_075531929.1

10. 2-acyl-glycerophospho-glycerol acyltransferase (n-C14:1)
   2-Acyl-sn-glycero-3-phosphoglycerol (n-C14:1) + ATP + Tetradecenoate (n-C14:1) → AMP + Phosphatidylglycerol (ditetradec-7-enoyl, n-C14:1) + Diphosphate  (cytosol)
   Genes: WP_075531462.1 or WP_075531929.1

11. 2-acyl-glycerophospho-glycerol acyltransferase (n-C16:0)
   2-Acyl-sn-glycero-3-phosphoglycerol (n-C16:0) + ATP + Hexadecanoate (n-C16:0) → AMP + Phosphatidylglycerol (dihexadecanoyl, n-C16:0) + Diphosphate  (cytosol)
   Genes: WP_075531462.1 or WP_075531929.1

12. 2-acyl-glycerophospho-glycerol acyltransferase (n-C16:1)
   2-Acyl-sn-glycero-3-phosphoglycerol (n-C16:1) + ATP + Hexadecenoate (n-C16:1) → AMP + Phosphatidylglycerol (dihexadec-9-enoyl, n-C16:1) + Diphosphate  (cytosol)
   Genes: WP_075531462.1 or WP_075531929.1

13. 2-acyl-glycerophospho-glycerol acyltransferase (n-C18:0)
   2-Acyl-sn-glycero-3-phosphoglycerol (n-C18:0) + ATP + Octadecanoate (n-C18:0) → AMP + Phosphatidylglycerol (dioctadecanoyl, n-C18:0) + Diphosphate  (cytosol)
   Genes: WP_075531462.1 or WP_075531929.1

14. 2-acyl-glycerophospho-glycerol acyltransferase (n-C18:1)
   2-Acyl-sn-glycero-3-phosphoglycerol (n-C18:1) + ATP + Octadecenoate (n-C18:1) → AMP + Phosphatidylglycerol (dioctadec-11-enoyl, n-C18:1) + Diphosphate  (cytosol)
   Genes: WP_075531462.1 or WP_075531929.1

15. Acyl-(acyl carrier protein):phosphate acyltransferase (C12:0)
   Dodecanoyl-ACP (n-C12:0ACP) + H+ + Phosphate → Acyl carrier protein + Dodecanoly-phosphate (n-C12:0)  (cytosol)
   Genes: WP_075493671.1

16. Acyl-phosphate:glycerol-3-phosphate acyltransferase (C12:0)
   Dodecanoly-phosphate (n-C12:0) + Glycerol 3-phosphate → 1-dodecanoyl-sn-glycerol 3-phosphate + H+ + Phosphate  (cytosol)
   Genes: WP_075493656.1

17. 1-tetradecanoyl-sn-glycerol 3-phosphate O-acyltransferase (n-C12:0), EC 2.3.1.51
   1-dodecanoyl-sn-glycerol 3-phosphate + Dodecanoyl-ACP (n-C12:0ACP) → Acyl carrier protein + 1,2-didodecanoyl-sn-glycerol 3-phosphate  (cytosol)

18. Phosphatidate phosphatase (n-C12:0)
   H2O + 1,2-didodecanoyl-sn-glycerol 3-phosphate → 1,2-Diacyl-sn-glycerol (didodecanoyl, n-C12:0) + Phosphate  (cytosol)

19. Diacylglycerol kinase (n-C12:0)
   1,2-Diacyl-sn-glycerol (didodecanoyl, n-C12:0) + ATP → ADP + H+ + 1,2-didodecanoyl-sn-glycerol 3-phosphate  (cytosol)
   Genes: WP_075494307.1

20. Acyl-(acyl carrier protein):phosphate acyltransferase (C14:0)
   H+ + Myristoyl-ACP (n-C14:0ACP) + Phosphate → Acyl carrier protein + Tetradecanoyl-phosphate (n-C14:0)  (cytosol)
   Genes: WP_075493671.1

21. Acyl-phosphate:glycerol-3-phosphate acyltransferase (C14:0)
   Glycerol 3-phosphate + Tetradecanoyl-phosphate (n-C14:0) → 1-tetradecanoyl-sn-glycerol 3-phosphate + H+ + Phosphate  (cytosol)
   Genes: WP_075493656.1

22. 1-tetradecanoyl-sn-glycerol 3-phosphate O-acyltransferase (n-C14:0), EC 2.3.1.51
   1-tetradecanoyl-sn-glycerol 3-phosphate + Myristoyl-ACP (n-C14:0ACP) → Acyl carrier protein + 1,2-ditetradecanoyl-sn-glycerol 3-phosphate  (cytosol)

23. Phosphatidate phosphatase (n-C14:0)
   H2O + 1,2-ditetradecanoyl-sn-glycerol 3-phosphate → 1,2-Diacyl-sn-glycerol (ditetradecanoyl, n-C14:0) + Phosphate  (cytosol)

24. Diacylglycerol kinase (n-C14:0)
   1,2-Diacyl-sn-glycerol (ditetradecanoyl, n-C14:0) + ATP → ADP + H+ + 1,2-ditetradecanoyl-sn-glycerol 3-phosphate  (cytosol)
   Genes: WP_075494307.1

25. Acyl-(acyl carrier protein):phosphate acyltransferase (C14:1)
   H+ + Phosphate + Cis-tetradec-7-enoyl-[acyl-carrier protein] (n-C14:1) → Acyl carrier protein + Tetradecanoyl-phosphate (n-C14:1)  (cytosol)
   Genes: WP_075493671.1

26. Acyl-phosphate:glycerol-3-phosphate acyltransferase (C14:1)
   Glycerol 3-phosphate + Tetradecanoyl-phosphate (n-C14:1) → 1-tetradec-7-enoyl-sn-glycerol 3-phosphate + H+ + Phosphate  (cytosol)
   Genes: WP_075493656.1

27. 1-tetradec-7-enoyl-sn-glycerol 3-phosphate O-acyltransferase (n-C14:1), EC 2.3.1.51
   1-tetradec-7-enoyl-sn-glycerol 3-phosphate + Cis-tetradec-7-enoyl-[acyl-carrier protein] (n-C14:1) → Acyl carrier protein + 1,2-ditetradec-7-enoyl-sn-glycerol 3-phosphate  (cytosol)

28. Phosphatidate phosphatase (n-C14:1)
   H2O + 1,2-ditetradec-7-enoyl-sn-glycerol 3-phosphate → 1,2-Diacyl-sn-glycerol (ditetradec-7-enoyl, n-C14:1) + Phosphate  (cytosol)

29. Diacylglycerol kinase (n-C14:1)
   1,2-Diacyl-sn-glycerol (ditetradec-7-enoyl, n-C14:1) + ATP → ADP + H+ + 1,2-ditetradec-7-enoyl-sn-glycerol 3-phosphate  (cytosol)
   Genes: WP_075494307.1

30. Acyl-(acyl carrier protein):phosphate acyltransferase (C16:0)
   H+ + Palmitoyl-ACP (n-C16:0ACP) + Phosphate → Acyl carrier protein + Hexadecanoyl-phosphate (n-C16:0)  (cytosol)
   Genes: WP_075493671.1

31. Acyl-phosphate:glycerol-3-phosphate acyltransferase (C16:0)
   Glycerol 3-phosphate + Hexadecanoyl-phosphate (n-C16:0) → 1-hexadecanoyl-sn-glycerol 3-phosphate + H+ + Phosphate  (cytosol)
   Genes: WP_075493656.1

32. 1-hexadecanoyl-sn-glycerol 3-phosphate O-acyltransferase (n-C16:0), EC 2.3.1.51
   1-hexadecanoyl-sn-glycerol 3-phosphate + Palmitoyl-ACP (n-C16:0ACP) → Acyl carrier protein + 1,2-dihexadecanoyl-sn-glycerol 3-phosphate  (cytosol)
   Genes: WP_075495198.1

33. CDP-diacylglycerol synthetase (n-C16:0), EC 2.7.7.41
   CTP + H+ + 1,2-dihexadecanoyl-sn-glycerol 3-phosphate → CDP-1,2-dihexadecanoylglycerol + Diphosphate  (cytosol)

34. CDPPT160
   CDP-1,2-dihexadecanoylglycerol + Myo-Inositol → CMP + H+ + Phosphatidyl 1D myo inositol  (cytosol)

35. Acyl-(acyl carrier protein):phosphate acyltransferase (C16:1)
   H+ + Cis-hexadec-9-enoyl-[acyl-carrier protein] (n-C16:1) + Phosphate → Acyl carrier protein + Hexadecanoyl-phosphate (n-C16:1)  (cytosol)
   Genes: WP_075493671.1

36. Acyl-phosphate:glycerol-3-phosphate acyltransferase (C16:1)
   Glycerol 3-phosphate + Hexadecanoyl-phosphate (n-C16:1) → 1-hexadec-9-enoyl-sn-glycerol 3-phosphate + H+ + Phosphate  (cytosol)
   Genes: WP_075493656.1

37. 1-hexadec-7-enoyl-sn-glycerol 3-phosphate O-acyltransferase (n-C16:1), EC 2.3.1.51
   1-hexadec-9-enoyl-sn-glycerol 3-phosphate + Cis-hexadec-9-enoyl-[acyl-carrier protein] (n-C16:1) → Acyl carrier protein + 1,2-dihexadec-9-enoyl-sn-glycerol 3-phosphate  (cytosol)

38. CDP-diacylglycerol synthetase (n-C16:1), EC 2.7.7.41
   CTP + H+ + 1,2-dihexadec-9-enoyl-sn-glycerol 3-phosphate → CDP-1,2-dihexadec-9-enoylglycerol + Diphosphate  (cytosol)

39. Phosphatidylserine syntase (n-C16:1), EC 2.7.8.8
   CDP-1,2-dihexadec-9-enoylglycerol + L-Serine → CMP + H+ + Phosphatidylserine (dihexadec-9-enoyl, n-C16:1)  (cytosol)

40. Phosphatidylserine decarboxylase (n-C16:1), EC 4.1.1.65
   H+ + Phosphatidylserine (dihexadec-9-enoyl, n-C16:1) → CO2 + Phosphatidylethanolamine (dihexadec-9enoyl, n-C16:1)  (cytosol)

41. Acyl-(acyl carrier protein):phosphate acyltransferase (C18:0)
   H+ + Octadecanoyl-ACP (n-C18:0ACP) + Phosphate → Acyl carrier protein + Octadecanoyl-phosphate (n-C18:0)  (cytosol)
   Genes: WP_075493671.1

42. Acyl-phosphate:glycerol-3-phosphate acyltransferase (C18:0)
   Glycerol 3-phosphate + Octadecanoyl-phosphate (n-C18:0) → 1-octadecanoyl-sn-glycerol 3-phosphate + H+ + Phosphate  (cytosol)
   Genes: WP_075493656.1

43. 1-octadecanoyl-sn-glycerol 3-phosphate O-acyltransferase (n-C18:0), EC 2.3.1.51
   1-octadecanoyl-sn-glycerol 3-phosphate + Octadecanoyl-ACP (n-C18:0ACP) → Acyl carrier protein + 1,2-dioctadecanoyl-sn-glycerol 3-phosphate  (cytosol)

44. Phosphatidate phosphatase (n-C18:0)
   H2O + 1,2-dioctadecanoyl-sn-glycerol 3-phosphate → 1,2-Diacyl-sn-glycerol (dioctadecanoyl, n-C18:0) + Phosphate  (cytosol)

45. Diacylglycerol kinase (n-C18:0)
   1,2-Diacyl-sn-glycerol (dioctadecanoyl, n-C18:0) + ATP → ADP + H+ + 1,2-dioctadecanoyl-sn-glycerol 3-phosphate  (cytosol)
   Genes: WP_075494307.1

46. Acyl-(acyl carrier protein):phosphate acyltransferase (C18:1)
   H+ + Cis-octadec-11-enoyl-[acyl-carrier protein] (n-C18:1) + Phosphate → Acyl carrier protein + Octadecanoyl-phosphate (n-C18:1)  (cytosol)
   Genes: WP_075493671.1

47. Acyl-phosphate:glycerol-3-phosphate acyltransferase (C18:1)
   Glycerol 3-phosphate + Octadecanoyl-phosphate (n-C18:1) → 1-octadec-11-enoyl-sn-glycerol 3-phosphate + H+ + Phosphate  (cytosol)
   Genes: WP_075493656.1

48. 1-octadec-7-enoyl-sn-glycerol 3-phosphate O-acyltransferase (n-C18:1), EC 2.3.1.51
   1-octadec-11-enoyl-sn-glycerol 3-phosphate + Cis-octadec-11-enoyl-[acyl-carrier protein] (n-C18:1) → Acyl carrier protein + 1,2-dioctadec-11-enoyl-sn-glycerol 3-phosphate  (cytosol)

49. CDP-diacylglycerol synthetase (n-C18:1), EC 2.7.7.41
   CTP + H+ + 1,2-dioctadec-11-enoyl-sn-glycerol 3-phosphate → CDP-1,2-dioctadec-11-enoylglycerol + Diphosphate  (cytosol)

50. Phosphatidylserine syntase (n-C18:1), EC 2.7.8.8
   CDP-1,2-dioctadec-11-enoylglycerol + L-Serine → CMP + H+ + Phosphatidylserine (dioctadec-11-enoyl, n-C18:1)  (cytosol)

51. Phosphatidylserine decarboxylase (n-C18:1), EC 4.1.1.65
   H+ + Phosphatidylserine (dioctadec-11-enoyl, n-C18:1) → CO2 + Phosphatidylethanolamine (dioctadec-11-enoyl, n-C18:1)  (cytosol)

52. Diacylglycerol kinase (n-C16:0), EC 2.7.1.107
   1,2-Diacyl-sn-glycerol (dihexadecanoyl, n-C16:0) + ATP → ADP + H+ + 1,2-dihexadecanoyl-sn-glycerol 3-phosphate  (cytosol)
   Genes: WP_075494307.1

53. Diacylglycerol kinase (n-C16:1)
   1,2-Diacyl-sn-glycerol (dihexadec-9-enoyl, n-C16:1) + ATP → ADP + H+ + 1,2-dihexadec-9-enoyl-sn-glycerol 3-phosphate  (cytosol)
   Genes: WP_075494307.1

54. Diacylglycerol kinase (n-C18:1)
   1,2-Diacyl-sn-glycerol (dioctadec-11-enoyl, n-C18:1) + ATP → ADP + H+ + 1,2-dioctadec-11-enoyl-sn-glycerol 3-phosphate  (cytosol)
   Genes: WP_075494307.1

55. Glycerol-3-phosphate dehydrogenase (NAD), EC 1.1.1.94
   Glycerol 3-phosphate + NAD+ ⇌ Dihydroxyacetone phosphate + H+ + NADH  (cytosol)
   Genes: WP_075493272.1

56. Phospholipase A1 (phosphatidylethanolamine, n-C12:0) (periplasm)
   H2O + Phosphatidylethanolamine (didodecanoyl, n-C12:0) → 2-Acyl-sn-glycero-3-phosphoethanolamine (n-C12:0) + Dodecanoate (n-C12:0) + H+  (periplasm)
   Genes: WP_075493041.1

57. Phospholipase A1 (phosphatidylethanolamine, n-C14:0) (periplasm)
   H2O + Phosphatidylethanolamine (ditetradecanoyl, n-C14:0) → 2-Acyl-sn-glycero-3-phosphoethanolamine (n-C14:0) + H+ + Tetradecanoate (n-C14:0)  (periplasm)
   Genes: WP_075493041.1

58. Phospholipase A1 (phosphatidylethanolamine, n-C14:1) (periplasm)
   H2O + Phosphatidylethanolamine (ditetradec-7-enoyl, n-C14:1) → 2-Acyl-sn-glycero-3-phosphoethanolamine (n-C14:1) + H+ + Tetradecenoate (n-C14:1)  (periplasm)
   Genes: WP_075493041.1

59. Phospholipase A1 (phosphatidylethanolamine, n-C16:0) (periplasm), EC 3.1.1.32
   H2O + Phosphatidylethanolamine (dihexadecanoyl, n-C16:0) → 2-Acyl-sn-glycero-3-phosphoethanolamine (n-C16:0) + H+ + Hexadecanoate (n-C16:0)  (periplasm)
   Genes: WP_075493041.1

60. Phospholipase A1 (phosphatidylethanolamine, n-C16:1) (periplasm)
   H2O + Phosphatidylethanolamine (dihexadec-9enoyl, n-C16:1) → 2-Acyl-sn-glycero-3-phosphoethanolamine (n-C16:1) + H+ + Hexadecenoate (n-C16:1)  (periplasm)
   Genes: WP_075493041.1

61. Phospholipase A1 (phosphatidylethanolamine, n-C18:0) (periplasm), EC 3.1.1.32
   H2O + Phosphatidylethanolamine (dioctadecanoyl, n-C18:0) → 2-Acyl-sn-glycero-3-phosphoethanolamine (n-C18:0) + H+ + Octadecanoate (n-C18:0)  (periplasm)
   Genes: WP_075493041.1

62. Phospholipase A1 (phosphatidylethanolamine, n-C18:1) (periplasm)
   H2O + Phosphatidylethanolamine (dioctadec-11-enoyl, n-C18:1) → 2-Acyl-sn-glycero-3-phosphoethanolamine (n-C18:1) + H+ + Octadecenoate (n-C18:1)  (periplasm)
   Genes: WP_075493041.1

63. Phospholipase A1 (phosphatidylglycerol, n-C12:0) (periplasm)
   H2O + Phosphatidylglycerol (didodecanoyl, n-C12:0) → 2-Acyl-sn-glycero-3-phosphoglycerol (n-C12:0) + Dodecanoate (n-C12:0) + H+  (periplasm)
   Genes: WP_075493041.1

64. Phospholipase A1 (phosphatidylglycerol, n-C14:0) (periplasm)
   H2O + Phosphatidylglycerol (ditetradecanoyl, n-C14:0) → 2-Acyl-sn-glycero-3-phosphoglycerol (n-C14:0) + H+ + Tetradecanoate (n-C14:0)  (periplasm)
   Genes: WP_075493041.1

65. Phospholipase A1 (phosphatidylglycerol, n-C14:1) (periplasm)
   H2O + Phosphatidylglycerol (ditetradec-7-enoyl, n-C14:1) → 2-Acyl-sn-glycero-3-phosphoglycerol (n-C14:1) + H+ + Tetradecenoate (n-C14:1)  (periplasm)
   Genes: WP_075493041.1

66. Phospholipase A1 (phosphatidylglycerol, n-C16:0) (periplasm)
   H2O + Phosphatidylglycerol (dihexadecanoyl, n-C16:0) → 2-Acyl-sn-glycero-3-phosphoglycerol (n-C16:0) + H+ + Hexadecanoate (n-C16:0)  (periplasm)
   Genes: WP_075493041.1

67. Phospholipase A1 (phosphatidylglycerol, n-C16:1) (periplasm)
   H2O + Phosphatidylglycerol (dihexadec-9-enoyl, n-C16:1) → 2-Acyl-sn-glycero-3-phosphoglycerol (n-C16:1) + H+ + Hexadecenoate (n-C16:1)  (periplasm)
   Genes: WP_075493041.1

68. Phospholipase A1 (phosphatidylglycerol, n-C18:0) (periplasm)
   H2O + Phosphatidylglycerol (dioctadecanoyl, n-C18:0) → 2-Acyl-sn-glycero-3-phosphoglycerol (n-C18:0) + H+ + Octadecanoate (n-C18:0)  (periplasm)
   Genes: WP_075493041.1

69. Phospholipase A1 (phosphatidylglycerol, n-C18:1) (periplasm)
   H2O + Phosphatidylglycerol (dioctadec-11-enoyl, n-C18:1) → 2-Acyl-sn-glycero-3-phosphoglycerol (n-C18:1) + H+ + Octadecenoate (n-C18:1)  (periplasm)
   Genes: WP_075493041.1

70. Phospholipase A2 (phosphatidate, n-C12:0) (periplasm), EC 3.1.1.4
   H2O + 1,2-didodecanoyl-sn-glycerol 3-phosphate → 1-dodecanoyl-sn-glycerol 3-phosphate + Dodecanoate (n-C12:0) + H+  (periplasm)
   Genes: WP_075493041.1

71. Lysophospholipase L1 (2-acylglycerophosphotidate, n-C12:0) (periplasm), EC 3.1.1.5
   1-dodecanoyl-sn-glycerol 3-phosphate + H2O → Dodecanoate (n-C12:0) + Glycerol 3-phosphate + H+  (periplasm)

72. Phospholipase A2 (phosphatidate, n-C14:0) (periplasm), EC 3.1.1.4
   H2O + 1,2-ditetradecanoyl-sn-glycerol 3-phosphate → 1-tetradecanoyl-sn-glycerol 3-phosphate + H+ + Tetradecanoate (n-C14:0)  (periplasm)
   Genes: WP_075493041.1

73. Lysophospholipase L1 (2-acylglycerophosphotidate, n-C14:0) (periplasm), EC 3.1.1.5
   1-tetradecanoyl-sn-glycerol 3-phosphate + H2O → Glycerol 3-phosphate + H+ + Tetradecanoate (n-C14:0)  (periplasm)

74. Phospholipase A2 (phosphatidate, n-C14:1) (periplasm), EC 3.1.1.4
   H2O + 1,2-ditetradec-7-enoyl-sn-glycerol 3-phosphate → 1-tetradec-7-enoyl-sn-glycerol 3-phosphate + H+ + Tetradecenoate (n-C14:1)  (periplasm)
   Genes: WP_075493041.1

75. Lysophospholipase L1 (2-acylglycerophosphotidate, n-C14:1) (periplasm), EC 3.1.1.5
   1-tetradec-7-enoyl-sn-glycerol 3-phosphate + H2O → Glycerol 3-phosphate + H+ + Tetradecenoate (n-C14:1)  (periplasm)

76. Phospholipase A2 (phosphatidate, n-C16:0) (periplasm), EC 3.1.1.4
   H2O + 1,2-dihexadecanoyl-sn-glycerol 3-phosphate → 1-hexadecanoyl-sn-glycerol 3-phosphate + H+ + Hexadecanoate (n-C16:0)  (periplasm)
   Genes: WP_075493041.1

77. Lysophospholipase L1 (2-acylglycerophosphotidate, n-C16:0) (periplasm), EC 3.1.1.5
   1-hexadecanoyl-sn-glycerol 3-phosphate + H2O → Glycerol 3-phosphate + H+ + Hexadecanoate (n-C16:0)  (periplasm)

78. Phospholipase A2 (phosphatidate, n-C16:1) (periplasm)
   H2O + 1,2-dihexadec-9-enoyl-sn-glycerol 3-phosphate → 1-hexadec-9-enoyl-sn-glycerol 3-phosphate + H+ + Hexadecenoate (n-C16:1)  (periplasm)
   Genes: WP_075493041.1

79. Lysophospholipase L1 (2-acylglycerophosphotidate, n-C16:1) (periplasm)
   1-hexadec-9-enoyl-sn-glycerol 3-phosphate + H2O → Glycerol 3-phosphate + H+ + Hexadecenoate (n-C16:1)  (periplasm)

80. Phospholipase A2 (phosphatidate, n-C18:0) (periplasm), EC 3.1.1.4
   H2O + 1,2-dioctadecanoyl-sn-glycerol 3-phosphate → 1-octadecanoyl-sn-glycerol 3-phosphate + H+ + Octadecanoate (n-C18:0)  (periplasm)
   Genes: WP_075493041.1

81. Lysophospholipase L1 (2-acylglycerophosphotidate, n-C18:0) (periplasm), EC 3.1.1.5
   1-octadecanoyl-sn-glycerol 3-phosphate + H2O → Glycerol 3-phosphate + H+ + Octadecanoate (n-C18:0)  (periplasm)

82. Phospholipase A2 (phosphatidate, n-C18:1) (periplasm)
   H2O + 1,2-dioctadec-11-enoyl-sn-glycerol 3-phosphate → 1-octadec-11-enoyl-sn-glycerol 3-phosphate + H+ + Octadecenoate (n-C18:1)  (periplasm)
   Genes: WP_075493041.1

83. Lysophospholipase L1 (2-acylglycerophosphotidate, n-C18:1) (periplasm)
   1-octadec-11-enoyl-sn-glycerol 3-phosphate + H2O → Glycerol 3-phosphate + H+ + Octadecenoate (n-C18:1)  (periplasm)

Genes: WP_075531462.1, WP_075531929.1, WP_075493671.1, WP_075495198.1, WP_075493656.1, WP_075494307.1, WP_075493272.1, WP_075493041.1

Subsystem: Glycerophospholipid metabolism